A KEGG organism pathway
Organism: Streptomyces sp. CdTB01 (Prokaryotes > Bacteria > Actinomycetota > Streptomyces)
Genes are placed on KEGG's reference pathway by orthology. The organism may not use every step.

[Genes]
AS200_20190: preprotein translocase subunit SecY [K03076]
AS200_20385: preprotein translocase subunit SecE [K03073]
AS200_33375: preprotein translocase subunit SecG [K03075]
AS200_36095: preprotein translocase subunit SecD [K03072]
AS200_36100: preprotein translocase subunit SecF [K03074]
AS200_03475: preprotein translocase subunit SecD [K12257]
AS200_36090: preprotein translocase, YajC subunit [K03210]
AS200_23460: preprotein translocase YidC [K03217]
AS200_28125: hypothetical protein [K03217]
AS200_27435: preprotein translocase subunit SecA [K03070; EC 7.4.2.8]
AS200_15410: signal recognition particle [K03106; EC 3.6.5.4]
AS200_15440: signal recognition particle-docking protein FtsY [K03110]
AS200_32250: hypothetical protein [K01551; EC 7.3.2.7, 7.3.-.-]
AS200_11995: hypothetical protein [K03116]
AS200_35305: preprotein translocase subunit TatA [K03116]
AS200_18110: preprotein translocase [K03117]
AS200_35310: twin arginine-targeting protein translocase TatC [K03118]
AS200_15355: S26 family signal peptidase [K03100; EC 3.4.21.89]
AS200_15360: S26 family signal peptidase [K03100; EC 3.4.21.89]
AS200_15365: S26 family signal peptidase [K03100; EC 3.4.21.89]
AS200_15370: S26 family signal peptidase [K03100; EC 3.4.21.89]
AS200_14950: lipoprotein signal peptidase [K03101; EC 3.4.23.36]
AS200_32535: signal peptidase II [K03101; EC 3.4.23.36]
AS200_44510: hypothetical protein [K03101; EC 3.4.23.36]
AS200_44600: hypothetical protein [K03101; EC 3.4.23.36]

The pathway described above: Protein export - Streptomyces sp. CdTB01
KEGG pathway scx03060
Class: Genetic Information Processing > Folding, sorting and degradation
